# Cardiolipin Biosynthesis CL(a-15:0/17:0/i-18:0/20:0) (SMP0665078)

Organism: Rattus norvegicus
Category: Metabolite Pathway / Metabolic
Propagated by homology from SMP0224566

## Description
Cardiolipin (CL) is an important component of the inner mitochondrial membrane where it constitutes about 20% of the total lipid composition. It is essential for the optimal function of numerous enzymes that are involved in mitochondrial energy metabolism (Wikipedia). Cardiolipin biosynthesis occurs mainly in the mitochondria, but there also exists an alternative synthesis route for CDP-diacylglycerol that takes place in the endoplasmic reticulum. This second route may supplement this pathway. All membrane-localized enzymes are coloured dark green in the image. First, dihydroxyacetone phosphate (or glycerone phosphate) from glycolysis is used by the cytosolic enzyme glycerol-3-phosphate dehydrogenase [NAD(+)] to synthesize sn-glycerol 3-phosphate. Second, the mitochondrial outer membrane enzyme glycerol-3-phosphate acyltransferase esterifies an acyl-group to the sn-1 position of sn-glycerol 3-phosphate to form 1-acyl-sn-glycerol 3-phosphate (lysophosphatidic acid or LPA). Third, the enzyme 1-acyl-sn-glycerol-3-phosphate acyltransferase converts LPA into phosphatidic acid (PA or 1,2-diacyl-sn-glycerol 3-phosphate) by esterifying an acyl-group to the sn-2 position of the glycerol backbone. PA is then transferred to the inner mitochondrial membrane to continue cardiolipin synthesis. Fourth, magnesium-dependent phosphatidate cytidylyltransferase catalyzes the conversion of PA into CDP-diacylglycerol. Fifth, CDP-diacylglycerol--glycerol-3-phosphate 3-phosphatidyltransferase synthesizes phosphatidylglycerophosphate (PGP). Sixth, phosphatidylglycerophosphatase and protein-tyrosine phosphatase dephosphorylates PGP to form phosphatidylglycerol (PG). Last, cardiolipin synthase catalyzes the synthesis of cardiolipin by transferring a phosphatidyl group from a second CDP-diacylglycerol to PG. It requires a divalent metal cation cofactor.

## References
PMID 15057822, PMID 22673903, PMID 15489334, PMID 15632090